# De Novo Triacylglycerol Biosynthesis TG(20:2(11Z,14Z)/20:0/20:4(8Z,11Z,14Z,17Z)) (SMP0034657, PW035559)

Organism: Homo sapiens
Category: Metabolite Pathway / Metabolic

## Summary
A triglyceride (TG, triacylglycerol, TAG, or triacylglyceride) is an ester derived from glycerol and three fatty acids. Triglycerides are the main constituents of body fat in humans and other animals, as well as vegetable fat. They are also present in the blood to enable the bidirectional transference of adipose fat and blood glucose from the liver, and are a major component of human skin oils. (Wikipedia) De novo biosynthesis of triglycerides is also known as the phosphatidic acid pathway, and it is mainly associated with the liver and adipose tissue. All membrane-localized enzymes are coloured dark green in the image. First, dihydroxyacetone phosphate (or glycerone phosphate) from glycolysis is used by the cytosolic enzyme glycerol-3-phosphate dehydrogenase [NAD(+)] to synthesize sn-glycerol 3-phosphate. Second, the mitochondrial outer membrane enzyme glycerol-3-phosphate acyltransferase esterifies an acyl-group to the sn-1 position of sn-glycerol 3-phosphate to form 1-acyl-sn-glycerol 3-phosphate (lysophosphatidic acid or LPA). The next three steps are localized to the endoplasmic reticulum membrane. The enzyme 1-acyl-sn-glycerol-3-phosphate acyltransferase converts LPA into phosphatidic acid (1,2-diacyl-sn-glycerol 3-phosphate) by esterifying an acyl-group to the sn-2 position of the glycerol backbone. Next, magnesium-dependent phosphatidate phosphatase catalyzes the conversion of phosphatidic acid into diacylglycerol. Last, the enzyme diacylglycerol O-acyltransferase synthesizes triacylglycerol from diacylglycerol and a fatty acyl-CoA.

## Reactions
1. NADH + Dihydroxyacetone phosphate + Hydrogen Ion => NAD + Glycerol 3-phosphate; catalysed by Glycerol-3-phosphate dehydrogenase [NAD(+)], cytoplasmic (GPD1)
2. Eicosadienoyl-CoA + Glycerol 3-phosphate => Coenzyme A + LPA(20:2(11Z,14Z)/0:0); catalysed by Glycerol-3-phosphate acyltransferase 1, mitochondrial (GPAM)
3. Eicosanoyl-CoA + LPA(20:2(11Z,14Z)/0:0) => Coenzyme A + PA(20:2(11Z,14Z)/20:0); catalysed by 1-acyl-sn-glycerol-3-phosphate acyltransferase alpha (AGPAT1)
4. Water + PA(20:2(11Z,14Z)/20:0) => DG(20:2(11Z,14Z)/20:0/0:0) + Phosphate; catalysed by Phosphatidate phosphatase LPIN1 (LPIN1)
5. DG(20:2(11Z,14Z)/20:0/0:0) + Eicosatetraenoyl-CoA => Coenzyme A + TG(20:2(11Z,14Z)/20:0/20:4(8Z,11Z,14Z,17Z)); catalysed by Diacylglycerol O-acyltransferase 1 (DGAT1)

## Linked pathways
Glycolysis via Dihydroxyacetone phosphate

## Proteins
Glycerol-3-phosphate acyltransferase 1, mitochondrial (GPAM, Q9HCL2); Glycerol-3-phosphate dehydrogenase [NAD(+)], cytoplasmic (GPD1, P21695); 1-acyl-sn-glycerol-3-phosphate acyltransferase alpha (AGPAT1, Q99943); Diacylglycerol O-acyltransferase 1 (DGAT1, O75907); Phosphatidate phosphatase LPIN1 (LPIN1, Q14693)

## Metabolites
Coenzyme A; DG(20:2(11Z,14Z)/20:0/0:0); Dihydroxyacetone phosphate; Eicosadienoyl-CoA; Eicosanoyl-CoA; Eicosatetraenoyl-CoA; Glycerol 3-phosphate; Hydrogen Ion; LPA(20:2(11Z,14Z)/0:0); NAD; NADH; PA(20:2(11Z,14Z)/20:0); Phosphate; TG(20:2(11Z,14Z)/20:0/20:4(8Z,11Z,14Z,17Z)); Water

## References
PMID 18238778, PMID 21873652, PMID 16214399, PMID 8944226, PMID 24549054, PMID 7772607, PMID 14702039, PMID 17974005